One subsystem of Path2Models BMID000000142219, a genome-scale metabolic model of Bifidobacterium thermophilum RBL67: 5 reactions and 4 genes.
The model assigns no subsystems; reactions are grouped by the KEGG pathway of their KEGG reaction, so a group may be only a fragment of its pathway. Arrows are two-way because the pipeline did not curate directions.

- D-fructofuranose 1,6-bisphosphate(4-) ⇌ D-glyceraldehyde 3-phosphate + glycerone phosphate in the intracellular. D-fructose-1,6-bisphosphate D-glyceraldehyde-3-phosphate-lyase (glycerone-phosphate-forming) (EC 4.1.2.13), encoded by D805_0098.
- glycerone phosphate ⇌ D-glyceraldehyde 3-phosphate in the intracellular. D-glyceraldehyde-3-phosphate aldose-ketose-isomerase (EC 5.3.1.1), encoded by D805_1074.
- D-glyceraldehyde + glycerone phosphate ⇌ D-fructofuranose 1-phosphate(2-) in the intracellular. D-Fructose 1-phosphate D-glyceraldehyde-3-phosphate-lyase (EC 4.1.2.13), encoded by D805_0098.
- H(+) + ADP + beta-D-fructofuranose 6-phosphate(2-) ⇌ beta-D-fructofuranose + ATP in the intracellular. ATP:D-fructose 6-phosphotransferase (EC 2.7.1.1, 2.7.1.4), encoded by D805_0648.
- beta-D-fructofuranose 6-phosphate(2-) ⇌ D-mannopyranose 6-phosphate(2-) in the intracellular. D-mannose-6-phosphate aldose-ketose-isomerase (EC 5.3.1.8), encoded by D805_1361.

Genes: D805_0098, D805_1074, D805_0648, D805_1361

Subsystem: Fructose and mannose metabolism